glyoxylate cycle in an organism or community that the file does not name
Subsystem of filtered-Reactions.tbl (DriesClose/Validation-PaRMMoSaHN), a genome-scale metabolic model of an organism or community that the file does not name. It holds 7 reactions and 1 gene.

- Citrate <=> Isocitrate in the cytosol. citrate hydroxymutase (EC 4.2.1.3, 4.2.1.4), encoded by KMAKEL_11535.
- Isocitrate <=> H2O + cis-Aconitate in the cytosol. isocitrate hydro-lyase (cis-aconitate-forming) (EC 4.2.1.3, 4.2.1.4), encoded by KMAKEL_11535.
- Citrate <=> H2O + cis-Aconitate in the cytosol. citrate hydro-lyase (cis-aconitate-forming) (EC 4.2.1.3, 4.2.1.4), encoded by KMAKEL_11535.
- D-threo-Isocitric acid <=> H2O + cis-Aconitate in the cytosol. isocitrate hydro-lyase (cis-aconitate-forming) (EC 4.2.1.3, 4.2.1.4), encoded by KMAKEL_11535.
- D-erythro-Isocitric acid <=> H2O + cis-Aconitate in the cytosol. isocitrate hydro-lyase (cis-aconitate-forming) (EC 4.2.1.3, 4.2.1.4), encoded by KMAKEL_11535.
- Citrate <=> D-threo-Isocitric acid in the cytosol. citrate hydroxymutase (EC 4.2.1.3, 4.2.1.4), encoded by KMAKEL_11535.
- Citrate <=> D-erythro-Isocitric acid in the cytosol. citrate hydroxymutase (EC 4.2.1.3, 4.2.1.4), encoded by KMAKEL_11535.